Fatty acid oxidation in Mycobacterium abscessus M159
Subsystem of AGORA2 Mycobacterium abscessus M159, a genome-scale metabolic model of Mycobacterium abscessus M159, version 2.01. It holds 9 reactions and 23 genes.
Reactions are grouped by the subsystem they have in other AGORA2 strains.

1. acetyl-CoA C-acyltransferase (butanoyl-CoA) (r), EC 2.3.1.16
   Acetyl-CoA + Butanoyl-CoA <=> 3-Oxohexanoyl-CoA + CoA  (cytoplasm)
   Genes: UUI_RS0123280 or UUI_RS0113570 or UUI_RS0114930 or UUI_RS0101810 or UUI_RS0100485 or UUI_RS0116945 or UUI_RS0110840 or UUI_RS0110285 or UUI_RS0122695 or UUI_RS0123215 or UUI_RS0110620 or UUI_RS0110650 or UUI_RS0111620 or UUI_RS0110285 or UUI_RS0110840 or UUI_RS0100485 or UUI_RS0101810 or UUI_RS0113570 or UUI_RS0114930 or UUI_RS0110650 or UUI_RS0110620 or UUI_RS0121815

2. acetyl-CoA C-acyltransferase (hexanoyl-CoA) (r), EC 2.3.1.16
   Acetyl-CoA + Hexanoyl-CoA (n-C6:0CoA) <=> 3-Oxooctanoyl-CoA + CoA  (cytoplasm)
   Genes: UUI_RS0123280 or UUI_RS0114930 or UUI_RS0113570 or UUI_RS0101810 or UUI_RS0100485 or UUI_RS0110840 or UUI_RS0116945 or UUI_RS0110285 or UUI_RS0123215 or UUI_RS0122695 or UUI_RS0110620 or UUI_RS0110650

3. acetyl-CoA C-acyltransferase (octanoyl-CoA) (r), EC 2.3.1.16
   Acetyl-CoA + Octanoyl-CoA (n-C8:0CoA) <=> 3-Oxodecanoyl-CoA + CoA  (cytoplasm)
   Genes: UUI_RS0123280 or UUI_RS0123215 or UUI_RS0122695 or UUI_RS0101810 or UUI_RS0100485 or UUI_RS0113570 or UUI_RS0114930 or UUI_RS0110285 or UUI_RS0116945 or UUI_RS0110840 or UUI_RS0110650 or UUI_RS0110620

4. acetyl-CoA C-acyltransferase (decanoyl-CoA) (r), EC 2.3.1.16
   Acetyl-CoA + Decanoyl-CoA (n-C10:0CoA) <=> 3-Oxododecanoyl-CoA + CoA  (cytoplasm)
   Genes: UUI_RS0123280 or UUI_RS0110840 or UUI_RS0116945 or UUI_RS0110285 or UUI_RS0114930 or UUI_RS0113570 or UUI_RS0100485 or UUI_RS0101810 or UUI_RS0123215 or UUI_RS0122695 or UUI_RS0110620 or UUI_RS0110650

5. acetyl-CoA C-acyltransferase (dodecanoyl-CoA) (r), EC 2.3.1.16
   Acetyl-CoA + Dodecanoyl-CoA (n-C12:0CoA) <=> 3-Oxotetradecanoyl-CoA + CoA  (cytoplasm)
   Genes: UUI_RS0123280 or UUI_RS0110620 or UUI_RS0110650 or UUI_RS0114930 or UUI_RS0113570 or UUI_RS0101810 or UUI_RS0100485 or UUI_RS0116945 or UUI_RS0110840 or UUI_RS0110285 or UUI_RS0123215 or UUI_RS0122695

6. acetyl-CoA C-acyltransferase (tetradecanoyl-CoA) (r), EC 2.3.1.16
   Acetyl-CoA + Tetradecanoyl-CoA (n-C14:0CoA) <=> 3-oxopalmitoyl-CoA(4-) + CoA  (cytoplasm)
   Genes: UUI_RS0123280 or UUI_RS0110650 or UUI_RS0110620 or UUI_RS0123215 or UUI_RS0122695 or UUI_RS0110285 or UUI_RS0116945 or UUI_RS0110840 or UUI_RS0100485 or UUI_RS0101810 or UUI_RS0114930 or UUI_RS0113570

7. Acetyl Coenzyme A Carboxylase, EC 6.4.1.2
   Acetyl-CoA + ATP + Bicarbonate => ADP + H+ + Malonyl-CoA + phosphate  (cytoplasm)
   Genes: UUI_RS0116400

8. Malonyl Coenzyme A-Acp Transacylase, EC 2.3.1.85
   acyl carrier protein + Malonyl-CoA <=> CoA + Malonyl-[acyl-carrier protein]  (cytoplasm)
   Genes: UUI_RS0103400 or UUI_RS0117020 or UUI_RS0103525 or UUI_RS0103995

9. Acetyl Coenzyme A Acp Transacylase, EC 2.3.1.38
   acyl carrier protein + Acetyl-CoA <=> Acetyl-ACP + CoA  (cytoplasm)
   Genes: (UUI_RS0117010 or UUI_RS0119185 or UUI_RS0123665) and UUI_RS0100215